UMP biosynthesis II in an organism or community that the file does not name
Subsystem of output_orthofinder_from_HS (PaulineGHG/aucomana), a genome-scale metabolic model of an organism or community that the file does not name. It holds 7 reactions and 18 genes.

1. dihydroorotase, homodimeric type (DIHYDROOROT-RXN)
   (S)-dihydroorotate + H2O <-> H+ + N-carbamoyl-L-aspartate  (cytosol)
   Genes: ECIAI1_1097

2. aspartate carbamoyltransferase (ASPCARBTRANS-RXN)
   L-aspartate + carbamoyl phosphate <-> H+ + phosphate + N-carbamoyl-L-aspartate  (cytosol)
   Genes: (ECIAI1_4476) or (ECIAI1_4477)

3. glutaminase (GLUTAMIN-RXN)
   L-glutamine + H2O -> L-glutamate + ammonium  (cytosol)
   Genes: (ECIAI1_2095) or (ECIAI1_0033) or (ECIAI1_2559) or (ECIAI1_2888) or (ECIAI1_0651) or (ECIAI1_2093) or (ECIAI1_0034) or (ECIAI1_3360) or (ECIAI1_0488) or (ECIAI1_1536) or (ECIAI1_3361)

4. orotate phosphoribosyltransferase (OROPRIBTRANS-RXN)
   orotidine 5'-phosphate + diphosphate <-> 5-phospho-α-D-ribose 1-diphosphate + orotate  (cytosol)
   Genes: ECIAI1_3813

5. orotidine 5'-phosphate decarboxylase (OROTPDECARB-RXN)
   H+ + orotidine 5'-phosphate -> CO2 + UMP  (cytosol)
   Genes: (ECIAI1_1304) or (ECIAI1_4429)

6. carbamoyl-phosphate synthase (RXN-13202)
   2 ATP + hydrogencarbonate + ammonium -> 2 ADP + phosphate + carbamoyl phosphate + 2 H+  (cytosol)
   Genes: (ECIAI1_0033) or (ECIAI1_0034)

7. dihydroorotate oxidase (RXN-9929)
   fumarate + (S)-dihydroorotate -> orotate + succinate  (cytosol)
   Genes: (ECIAI1_0986) or (ECIAI1_1097)